One subsystem of EMBL GEMs Arthrobacter castelli DSM 16402, a genome-scale metabolic model of Arthrobacter castelli DSM 16402: 9 reactions and 1 gene.
The model file names no subsystems; reactions are grouped by the subsystem or pathway that their identifiers have in BiGG, VMH, KEGG or MetaCyc, so a group may be only a fragment of its pathway.

1. Ketogluconate transport via diffusion  extracellular to periplasm
   2-Dehydro-D-gluconate [extracellular space] <=> 2-Dehydro-D-gluconate [periplasm]

2. 4-Hydroxybenzoate transport (extracellular)
   4-Hydroxybenzoate [extracellular space] <=> 4-Hydroxybenzoate [periplasm]

3. Adenosine transport via diffusion (extracellular to periplasm)
   Adenosine [extracellular space] <=> Adenosine [periplasm]

4. Arsenate transporter (extracellular to periplasm)
   Arsenate [extracellular space] <=> Arsenate [periplasm]

5. Benzyl alcohol transport via diffusion (extraorganism to periplasm)
   Benzyl alcohol [periplasm] <=> Benzyl alcohol [extracellular space]

6. CHOLS LPAREN ex RPAREN
   Choline sulfate [extracellular space] <=> Choline sulfate [periplasm]

7. 4-hydroxyphenylacetate transport via diffusion (extracellular to periplasm)
   4-Hydroxyphenylacetate [extracellular space] <=> 4-Hydroxyphenylacetate [periplasm]
   Genes: WP_026818597.1

8. Protoheme transport irreversible out via diffusion (periplasm to extracellular)
   Protoheme [periplasm] => Protoheme [extracellular space]

9. Salmochelin S4 Fe III transport via ton system extracellular
   H+ [periplasm] + Salmochelin-S4-Fe-III [extracellular space] => H+ [cytosol] + Salmochelin-S4-Fe-III [periplasm]

Subsystem: Transport, Outer Membrane